One subsystem of SRR9274664.asm1 (Gibbons-Lab/2021_microbiome_course_data), a genome-scale metabolic model of an organism or community that the file does not name: 45 reactions and 16 genes.
The model file names no subsystems; reactions are grouped by the subsystem or pathway that their identifiers have in BiGG, VMH, KEGG or MetaCyc, so a group may be only a fragment of its pathway.

1. Adenylate kinase (Inorganic triphosphate), EC 2.7.4.3
   AMP + Inorganic triphosphate <=> ADP + Diphosphate  (cytosol)
   Genes: k141_32_61

2. Adenylate kinase (Inorganic triphosphate)
   AMP + Inorganic triphosphate <=> ADP + Diphosphate  (cytosol)
   Genes: k141_32_61

3. NCAIR synthetase and NCAIR mutase
   5-amino-1-(5-phospho-D-ribosyl)imidazole + ATP + Bicarbonate => 5-amino-1-(5-phospho-D-ribosyl)imidazole-4-carboxylate + ADP + H+ + Phosphate  (cytosol)
   Genes: k141_9_220

4. Aspartate carbamoyltransferase
   L-Aspartate + Carbamoyl phosphate => N-Carbamoyl-L-aspartate + H+ + Phosphate  (cytosol)
   Genes: k141_16_234

5. ATP pyridoxal 5'-phosphotransferase
   ATP + Pyridoxamine => ADP + Pyridoxamine 5'-phosphate + H+  (cytosol)
   Genes: k141_16_370

6. DTTP cytidine 5'-phosphotransferase
   Cytidine + DTTP <=> CMP + DTDP + H+  (cytosol)
   Genes: k141_54_38

7. CMP deaminase, EC 3.5.4.12
   CMP + H2O + H+ => Ammonium + UMP  (cytosol)
   Genes: k141_32_120

8. CTP synthase  NH3, EC 6.3.4.2
   ATP + Ammonium + UTP => ADP + CTP + 2 H+ + Phosphate  (cytosol)
   Genes: k141_16_202

9. Cytidine kinase (ATP)
   ATP + Cytidine => ADP + CMP + H+  (cytosol)
   Genes: k141_54_38

10. Cytidine kinase (GTP)
   Cytidine + GTP => CMP + GDP + H+  (cytosol)
   Genes: k141_54_38

11. Cytidylate kinase (dCMP,dGTP)
   Cytidine + DGTP <=> CMP + DGDP + H+  (cytosol)
   Genes: k141_54_38

12. DATP cytidine 5'-phosphotransferase
   Cytidine + DATP => CMP + DADP + H+  (cytosol)
   Genes: k141_54_38

13. DATP uridine 5'-phosphotransferase
   DATP + Uridine => DADP + UMP + H+  (cytosol)
   Genes: k141_54_38

14. DCTP cytidine 5'-phosphotransferase
   Cytidine + DCTP => CMP + DCDP + H+  (cytosol)
   Genes: k141_54_38

15. DGTP uridine 5'-phosphotransferase
   DGTP + Uridine => DGDP + UMP + H+  (cytosol)
   Genes: k141_54_38

16. Dihydoorotic acid dehydrogenase NAD
   (S)-Dihydroorotate + NAD+ => H+ + NADH + Orotate  (cytosol)
   Genes: k141_16_466 and k141_16_467

17. DTTP uridine 5'-phosphotransferase
   DTTP + Uridine => DTDP + UMP + H+  (cytosol)
   Genes: k141_54_38

18. DUTP cytidine 5'-phosphotransferase
   Cytidine + DUTP => CMP + DUDP + H+  (cytosol)
   Genes: k141_54_38

19. DUTP uridine 5'-phosphotransferase
   DUTP + Uridine => DUDP + UMP + H+  (cytosol)
   Genes: k141_54_38

20. Glutamyl-tRNA synthetase
   ATP + L-Glutamate + TRNA (Glu) => AMP + L-Glutamyl-tRNA(Glu) + Diphosphate  (cytosol)
   Genes: k141_37_5

21. 5-Methylcytosine aminohydrolase, EC 3.5.4.1
   5-Methylcytosine + H2O + H+ => Ammonium + Thymine  (cytosol)
   Genes: k141_21_20

22. Nucleoside triphosphate pyrophosphorylase (ditp)
   DITP(4-) + H2O => DIMP C10H12N4O7P + Diphosphate + H+  (cytosol)
   Genes: k141_31_57

23. Nucleoside triphosphate pyrophosphorylase (xtp)
   H2O + XTP => Diphosphate + Xanthosine 5'-phosphate + H+  (cytosol)
   Genes: k141_31_57

24. Nucleoside triphosphate pyrophosphorylase (dgtp)
   DGTP + H2O => DGMP + Diphosphate + H+  (cytosol)
   Genes: k141_31_57

25. Nucleoside triphosphate pyrophosphorylase (gtp)
   GTP + H2O => GMP + Diphosphate + H+  (cytosol)
   Genes: k141_31_57

26. Nucleoside triphosphate pyrophosphorylase (utp)
   H2O + UTP => Diphosphate + UMP + H+  (cytosol)
   Genes: k141_31_57

27. Nucleoside triphosphate pyrophosphorylase (itp)
   H2O + ITP => IMP + Diphosphate + H+  (cytosol)
   Genes: k141_31_57

28. Purine-nucleoside phosphorylase (Adenosine)
   Adenosine + Phosphate <=> Adenine + Alpha-D-Ribose 1-phosphate  (cytosol)
   Genes: k141_5_39

29. Purine-nucleoside phosphorylase (Deoxyadenosine)
   Deoxyadenosine + Phosphate <=> 2-Deoxy-D-ribose 1-phosphate + Adenine  (cytosol)
   Genes: k141_5_39

30. Deoxyuridine phosphorylase
   Deoxyuridine + Phosphate <=> 2-Deoxy-D-ribose 1-phosphate + Uracil  (cytosol)
   Genes: k141_5_39

31. Purine-nucleoside phosphorylase (Deoxyguanosine)
   Deoxyguanosine + Phosphate <=> 2-Deoxy-D-ribose 1-phosphate + Guanine  (cytosol)
   Genes: k141_5_39

32. Purine-nucleoside phosphorylase (Deoxyinosine)
   Deoxyinosine + Phosphate <=> 2-Deoxy-D-ribose 1-phosphate + Hypoxanthine  (cytosol)
   Genes: k141_5_39

33. Purine-nucleoside phosphorylase (Inosine)
   Inosine + Phosphate <=> Hypoxanthine + Alpha-D-Ribose 1-phosphate  (cytosol)
   Genes: k141_5_39

34. Purine-nucleoside phosphorylase (Xanthosine)
   Phosphate + Xanthosine <=> Alpha-D-Ribose 1-phosphate + Xanthine  (cytosol)
   Genes: k141_5_39

35. Purine-nucleoside phosphorylase (Guanosine)
   Guanosine + Phosphate => Guanine + Alpha-D-Ribose 1-phosphate  (cytosol)
   Genes: k141_5_39

36. Thymidine kinase (ATP:thymidine)
   ATP + Thymidine => ADP + DTMP + H+  (cytosol)
   Genes: k141_34_88

37. UTP cytidine 5'-phosphotransferase
   Cytidine + UTP => CMP + UDP + H+  (cytosol)
   Genes: k141_54_38

38. DCTP uridine 5'-phosphotransferase
   DCTP + Uridine => DCDP + UMP + H+  (cytosol)
   Genes: k141_54_38

39. UTP uridine 5'-phosphotransferase
   Uridine + UTP => UDP + UMP + H+  (cytosol)
   Genes: k141_54_38

40. Uridine kinase (ATP:Uridine)
   ATP + Uridine => ADP + UMP + H+  (cytosol)
   Genes: k141_54_38

41. Uridine kinase (GTP:Uridine)
   GTP + Uridine => GDP + UMP + H+  (cytosol)
   Genes: k141_54_38

42. Uridine kinase (ITP:Uridine)
   ITP + Uridine => IDP + UMP + H+  (cytosol)
   Genes: k141_54_38

43. ITP cytidine 5'-phosphotransferase
   Cytidine + ITP => CMP + IDP + H+  (cytosol)
   Genes: k141_15_68

44. Deoxyuridine kinase (ATP:Deoxyuridine)
   ATP + Deoxyuridine => ADP + DUMP + H+  (cytosol)
   Genes: k141_34_88

45. 5'-nucleotidase (dUMP)
   DUMP + H2O => Deoxyuridine + Phosphate  (cytosol)
   Genes: k141_34_88 or k141_9_530

Subsystem: Nucleotide Metabolism